Metabolic pathways - Bradyrhizobium elkanii (part 10 of 10)
KEGG pathway bel01100
Organism: Bradyrhizobium elkanii (Prokaryotes > Bacteria > Alphaproteobacteria > Bradyrhizobium)
Projected from a reference pathway through KEGG orthologs, so not all of it need apply to this organism.

Further reactions:
- UDP-N-acetylmuramoyl-L-alanyl-gamma-D-glutamyl-L-lysine <=> UDPMurNAc(oyl-L-Ala-D-gamma-Glu-L-Lys-D-Ala-D-Ala). ATP + UDP-N-acetylmuramoyl-L-alanyl-gamma-D-glutamyl-L-lysine + D-Alanyl-D-alanine <=> ADP + Orthophosphate + UDPMurNAc(oyl-L-Ala-D-gamma-Glu-L-Lys-D-Ala-D-Ala) (R04573, EC 6.3.2.10). Catalysed by UDP-N-acetylmuramoyl-tripeptide--D-alanyl-D-alanine ligase: murF.
- UDPMurNAc(oyl-L-Ala-D-gamma-Glu-L-Lys-D-Ala-D-Ala) <=> MurAc(oyl-L-Ala-D-gamma-Glu-L-Lys-D-Ala-D-Ala)-diphospho-undecaprenol. UDPMurNAc(oyl-L-Ala-D-gamma-Glu-L-Lys-D-Ala-D-Ala) + di-trans,poly-cis-Undecaprenyl phosphate <=> UMP + MurAc(oyl-L-Ala-D-gamma-Glu-L-Lys-D-Ala-D-Ala)-diphospho-undecaprenol (R05629, EC 2.7.8.13). Catalysed by phospho-N-acetylmuramoyl-pentapeptide-transferase: mraY.
- MurAc(oyl-L-Ala-D-gamma-Glu-L-Lys-D-Ala-D-Ala)-diphospho-undecaprenol <=> Undecaprenyl-diphospho-N-acetylmuramoyl-(N-acetylglucosamine)-L-alanyl-gamma-D-glutamyl-L-lysyl-D-alanyl-D-alanine. MurAc(oyl-L-Ala-D-gamma-Glu-L-Lys-D-Ala-D-Ala)-diphospho-undecaprenol + UDP-N-acetyl-alpha-D-glucosamine <=> Undecaprenyl-diphospho-N-acetylmuramoyl-(N-acetylglucosamine)-L-alanyl-gamma-D-glutamyl-L-lysyl-D-alanyl-D-alanine + UDP (R05662, EC 2.4.1.227). Catalysed by UDP-N-acetylglucosamine--N-acetylmuramyl-(pentapeptide) pyrophosphoryl-undecaprenol N-acetylglucosamine transferase: murG.
- XTP <=> Xanthosine 5'-phosphate. XTP + H2O <=> Xanthosine 5'-phosphate + Diphosphate (R02720, EC 3.6.1.66). Catalysed by XTP/dITP diphosphohydrolase: rdgB.
- 5-Hydroxyindoleacetaldehyde <=> Serotonin. Serotonin + H2O + Oxygen <=> 5-Hydroxyindoleacetaldehyde + Ammonia + Hydrogen peroxide (R02908, EC 1.4.3.4). Catalysed by monoamine oxidase: aofH, BE61_75370.
- Pantetheine <=> Pantetheine 4'-phosphate. ATP + Pantetheine <=> ADP + Pantetheine 4'-phosphate (R02971, EC 2.7.1.33). Catalysed by type I pantothenate kinase: panK.
- Vinylacetyl-CoA <=> Crotonoyl-CoA (R03031, EC 5.3.3.3). Catalysed by 4-hydroxybutyryl-CoA dehydratase / vinylacetyl-CoA-Delta-isomerase: BE61_32540.
- UDP-N-acetylmuramoyl-L-alanine <=> UDP-N-acetylmuramate. ATP + UDP-N-acetylmuramate + L-Alanine <=> ADP + Orthophosphate + UDP-N-acetylmuramoyl-L-alanine (R03193, EC 6.3.2.8). Catalysed by UDP-N-acetylmuramate--alanine ligase: murC (BE61_36190).
- 4-Trimethylammoniobutanal <=> 4-Trimethylammoniobutanoate. 4-Trimethylammoniobutanal + NAD+ + H2O <=> 4-Trimethylammoniobutanoate + NADH + H+ (R03283, EC 1.2.1.3). Catalysed by aldehyde dehydrogenase (NAD+): BE61_72080, betB, BE61_84280.
- 3-Hydroxyphenylacetate <=> 3,4-Dihydroxyphenylacetate. 3-Hydroxyphenylacetate + Oxygen + NADH + H+ <=> 3,4-Dihydroxyphenylacetate + NAD+ + H2O (R03299, EC 1.14.14.9). Catalysed by 4-hydroxyphenylacetate 3-monooxygenase: hpaB, BE61_86820.
- 2-Carboxy-2,5-dihydro-5-oxofuran-2-acetate <=> 3-Carboxy-cis,cis-muconate (R03307, EC 5.5.1.2). Catalysed by 3-carboxy-cis,cis-muconate cycloisomerase: pcaB (BE61_13370), pcaB (BE61_43460).
- 3-Carboxy-cis,cis-muconate <=> 3,4-Dihydroxybenzoate. 3,4-Dihydroxybenzoate + Oxygen <=> 3-Carboxy-cis,cis-muconate (R01631, EC 1.13.11.3). Catalysed by protocatechuate 3,4-dioxygenase, alpha subunit: pcaG (BE61_10970), pcaG (BE61_86910); protocatechuate 3,4-dioxygenase, beta subunit: pcaH (BE61_10960), pcaH (BE61_86920).
- (R)-3-(4-Hydroxyphenyl)lactate <=> 3-(4-Hydroxyphenyl)pyruvate. (R)-3-(4-Hydroxyphenyl)lactate + NAD+ <=> 3-(4-Hydroxyphenyl)pyruvate + NADH + H+ (R03337, EC 1.1.1.237). Catalysed by hydroxycarboxylate dehydrogenase B: BE61_70620.
- (R)-3-(4-Hydroxyphenyl)lactate <=> 3-(4-Hydroxyphenyl)pyruvate. (R)-3-(4-Hydroxyphenyl)lactate + NADP+ <=> 3-(4-Hydroxyphenyl)pyruvate + NADPH + H+ (R03339, EC 1.1.1.237). Catalysed by hydroxycarboxylate dehydrogenase B: BE61_70620.
- 3-(2,3-Dihydroxyphenyl)propanoate <=> 2-Hydroxy-6-oxonona-2,4-diene-1,9-dioate. 3-(2,3-Dihydroxyphenyl)propanoate + Oxygen <=> 2-Hydroxy-6-oxonona-2,4-diene-1,9-dioate (R04376, EC 1.13.11.16). Catalysed by 2,3-dihydroxyphenylpropionate 1,2-dioxygenase: BE61_31220.
- 2-Carboxy-2,5-dihydro-5-oxofuran-2-acetate <=> 2-Oxo-2,3-dihydrofuran-5-acetate. 2-Carboxy-2,5-dihydro-5-oxofuran-2-acetate <=> 2-Oxo-2,3-dihydrofuran-5-acetate + CO2 (R03470, EC 4.1.1.44). Catalysed by 4-carboxymuconolactone decarboxylase: pcaC (BE61_02950), pcaC (BE61_13360), pcaC (BE61_18060), pcaC (BE61_43440), BE61_47530.
- 2',3'-Cyclic AMP <=> 3'-AMP. 2',3'-Cyclic AMP + H2O <=> 3'-AMP (R03537, EC 3.1.4.16). Catalysed by 2',3'-cyclic-nucleotide 2'-phosphodiesterase: BE61_86340.
- 3'-AMP <=> Adenosine. 3'-AMP + H2O <=> Adenosine + Orthophosphate (R01562, EC 3.1.3.6). Catalysed by 5'/3'-nucleotidase: surE.
- 2',3'-Cyclic UMP <=> 3'-UMP. 2',3'-Cyclic UMP + H2O <=> 3'-UMP (R03538, EC 3.1.4.16). Catalysed by 2',3'-cyclic-nucleotide 2'-phosphodiesterase: BE61_86340.
- 3'-UMP <=> Uridine. 3'-UMP + H2O <=> Uridine + Orthophosphate (R01877, EC 3.1.3.6). Catalysed by 5'/3'-nucleotidase: surE.
- Cyanate <=> Carbamate. Cyanate + H+ + HCO3- <=> CO2 + Carbamate (R03546, EC 4.2.1.104). Catalysed by cyanate lyase: BE61_42810.
- Carbamate <=> Carbamoyl phosphate. ATP + Carbamate <=> ADP + Carbamoyl phosphate (R01395, EC 2.7.2.2, 6.3.5.5). Catalysed by carbamate kinase: BE61_27800; carbamoyl-phosphate synthase large subunit: carB; carbamoyl-phosphate synthase small subunit: carA.
- L-Selenocysteine <=> L-Alanine + Hydrogen selenide. L-Selenocysteine + Reduced acceptor <=> Hydrogen selenide + L-Alanine + Acceptor (R03599, EC 4.4.1.16). Catalysed by cysteine desulfurase / selenocysteine lyase: nifS (BE61_59420), sufS (BE61_80820).
- Glutaminyl-tRNA <=> L-Glutamine. ATP + L-Glutamine + tRNA(Gln) <=> AMP + Diphosphate + Glutaminyl-tRNA (R03652, EC 6.1.1.18). Catalysed by glutaminyl-tRNA synthetase: glnS (BE61_54390).
- Aminoacetone <=> Methylglyoxal. Aminoacetone + H2O + Oxygen <=> Methylglyoxal + Ammonia + Hydrogen peroxide (R02529, EC 1.4.3.21, 1.4.3.4). Catalysed by monoamine oxidase: aofH, BE61_75370; primary-amine oxidase: BE61_66890.
- Phylloquinone <=> Phylloquinol. Phylloquinone + NADH + H+ <=> Phylloquinol + NAD+ (R03816, EC 1.6.5.2). Catalysed by NAD(P)H dehydrogenase (quinone): wrbA.
- Glutaminyl-tRNA <=> L-Glutamyl-tRNA(Gln). Glutaminyl-tRNA + L-Glutamate + Orthophosphate + ADP <=> L-Glutamyl-tRNA(Gln) + L-Glutamine + ATP + H2O (R03905, EC 6.3.5.7). Catalysed by aspartyl-tRNA(Asn)/glutamyl-tRNA(Gln) amidotransferase subunit A: BE61_13600, gatA (BE61_31980), gatA (BE61_37650), gatA (BE61_44160), BE61_50260, BE61_70790, BE61_86740; aspartyl-tRNA(Asn)/glutamyl-tRNA(Gln) amidotransferase subunit B: BE61_50290; aspartyl-tRNA(Asn)/glutamyl-tRNA(Gln) amidotransferase subunit C: BE61_50240.
- 2',3'-Cyclic CMP <=> 3'-CMP. 2',3'-Cyclic CMP + H2O <=> 3'-CMP (R03929, EC 3.1.4.16). Catalysed by 2',3'-cyclic-nucleotide 2'-phosphodiesterase: BE61_86340.
- 3'-CMP <=> Cytidine. 3'-CMP + H2O <=> Cytidine + Orthophosphate (R02370, EC 3.1.3.6). Catalysed by 5'/3'-nucleotidase: surE.
- Chloranil <=> Tetrachlorohydroquinone. Tetrachlorohydroquinone + NAD+ <=> Chloranil + NADH + H+ (R11585, EC 1.1.1.404). Catalysed by tetrachlorobenzoquinone reductase: BE61_31180, BE61_64930.
- 3-Hydroxyisovaleryl-CoA <=> 3-Methylcrotonyl-CoA. 3-Hydroxyisovaleryl-CoA <=> 3-Methylcrotonyl-CoA + H2O (R04137, EC 4.2.1.17). Catalysed by enoyl-CoA hydratase: fadB; 3-hydroxyacyl-CoA dehydrogenase / enoyl-CoA hydratase / 3-hydroxybutyryl-CoA epimerase: fadB, fadJ.
- 2-Aminoethylphosphonate <=> Phosphonoacetaldehyde. 2-Aminoethylphosphonate + Pyruvate <=> Phosphonoacetaldehyde + L-Alanine (R04152, EC 2.6.1.37). Catalysed by 2-aminoethylphosphonate-pyruvate transaminase: rtxA (BE61_76720).
- (2S,3S)-3-Hydroxy-2-methylbutanoyl-CoA <=> 2-Methylacetoacetyl-CoA. (2S,3S)-3-Hydroxy-2-methylbutanoyl-CoA + NAD+ <=> 2-Methylacetoacetyl-CoA + NADH + H+ (R04203, EC 1.1.1.35). Catalysed by 3-hydroxyacyl-CoA dehydrogenase / enoyl-CoA hydratase / 3-hydroxybutyryl-CoA epimerase: fadB, fadJ.
- (2S,3S)-3-Hydroxy-2-methylbutanoyl-CoA <=> 2-Methylbut-2-enoyl-CoA. (2S,3S)-3-Hydroxy-2-methylbutanoyl-CoA <=> 2-Methylbut-2-enoyl-CoA + H2O (R04204, EC 4.2.1.17). Catalysed by enoyl-CoA hydratase: fadB; 3-hydroxyacyl-CoA dehydrogenase / enoyl-CoA hydratase / 3-hydroxybutyryl-CoA epimerase: fadB, fadJ.
- 2-Methylbut-2-enoyl-CoA <=> (S)-2-Methylbutanoyl-CoA. (S)-2-Methylbutanoyl-CoA + Acceptor <=> 2-Methylbut-2-enoyl-CoA + Reduced acceptor (R03172, EC 1.3.8.7). Catalysed by acyl-CoA dehydrogenase: acd, BE61_12440, BE61_32260, BE61_32690, BE61_46590, BE61_63240, BE61_63930, BE61_65730, BE61_70960, BE61_71030, BE61_88380, BE61_88410.
- O-1-Alk-1-enyl-2-acyl-sn-glycero-3-phosphoethanolamine <=> 1-Alkenyl-2-acylglycerol. O-1-Alk-1-enyl-2-acyl-sn-glycero-3-phosphoethanolamine + H2O <=> 1-Alkenyl-2-acylglycerol + Ethanolamine phosphate (R07381, EC 3.1.4.3). Catalysed by phospholipase C: BE61_49380.
- 4-Carboxy-4-hydroxy-2-oxoadipate <=> (1E)-4-Oxobut-1-ene-1,2,4-tricarboxylate. 4-Carboxy-4-hydroxy-2-oxoadipate <=> (1E)-4-Oxobut-1-ene-1,2,4-tricarboxylate + H2O (R04478, EC 4.2.1.83). Catalysed by 4-oxalmesaconate hydratase: BE61_28640.
- 3-(3-Hydroxyphenyl)propanoic acid <=> 3-(2,3-Dihydroxyphenyl)propanoate. 3-(3-Hydroxyphenyl)propanoic acid + Oxygen + NADH + H+ <=> 3-(2,3-Dihydroxyphenyl)propanoate + H2O + NAD+ (R06786, EC 1.14.13.127). Catalysed by 3-(3-hydroxy-phenyl)propionate hydroxylase: BE61_04560, BE61_29190.
- Phenylpropanoate <=> cis-3-(Carboxy-ethyl)-3,5-cyclo-hexadiene-1,2-diol. Phenylpropanoate + Oxygen + NADH + H+ <=> cis-3-(Carboxy-ethyl)-3,5-cyclo-hexadiene-1,2-diol + NAD+ (R06782, EC 1.14.12.19). Catalysed by 3-phenylpropionate/trans-cinnamate dioxygenase ferredoxin reductase component: BE61_71980, hcaD.
- 5-Hydroxyindoleacetaldehyde <=> 5-Hydroxyindoleacetate. 5-Hydroxyindoleacetaldehyde + NAD+ + H2O <=> 5-Hydroxyindoleacetate + H+ + NADH (R04903, EC 1.2.1.3). Catalysed by aldehyde dehydrogenase (NAD+): BE61_72080, betB, BE61_84280.
- 5-Hydroxykynurenamine <=> 4,6-Dihydroxyquinoline. 5-Hydroxykynurenamine + H2O + Oxygen <=> 4,6-Dihydroxyquinoline + Ammonia + Hydrogen peroxide + H2O (R04908, EC 1.4.3.4). Catalysed by monoamine oxidase: aofH, BE61_75370.
- L-Selenocystathionine <=> Selenohomocysteine. L-Selenocystathionine + H2O <=> Selenohomocysteine + Ammonia + Pyruvate (R04941, EC 4.4.1.13). Catalysed by cysteine-S-conjugate beta-lyase: metC.
- Selenohomocysteine <=> L-Selenomethionine. Selenohomocysteine + 5-Methyltetrahydropteroyltri-L-glutamate <=> L-Selenomethionine + Tetrahydropteroyltri-L-glutamate (R09365, EC 2.1.1.13, 2.1.1.14). Catalysed by 5-methyltetrahydrofolate--homocysteine methyltransferase: metH; 5-methyltetrahydropteroyltriglutamate--homocysteine methyltransferase: metE.
- L-Selenomethionine <=> Methaneselenol. L-Selenomethionine + H2O <=> Methaneselenol + Ammonia + 2-Oxobutanoate (R04770, EC 4.4.1.11). Catalysed by methionine-gamma-lyase: mdeA.
- L-Selenomethionine <=> Selenomethionyl-tRNA(Met). ATP + L-Selenomethionine + tRNA(Met) <=> AMP + Diphosphate + Selenomethionyl-tRNA(Met) (R04773, EC 6.1.1.10). Catalysed by methionyl-tRNA synthetase: metG (BE61_17310), metG (BE61_56350), BE61_77480.
- 2',3'-Cyclic GMP <=> Guanosine 3'-phosphate. 2',3'-Cyclic GMP + H2O <=> Guanosine 3'-phosphate (R05135, EC 3.1.4.16). Catalysed by 2',3'-cyclic-nucleotide 2'-phosphodiesterase: BE61_86340.
- Guanosine 3'-phosphate <=> Guanosine. Guanosine 3'-phosphate + H2O <=> Guanosine + Orthophosphate (R02148, EC 3.1.3.6). Catalysed by 5'/3'-nucleotidase: surE.
- Ethanol <=> Acetaldehyde. Ethanol + 2 Ferricytochrome c <=> 2 Ferrocytochrome c + Acetaldehyde + 2 H+ (R05198, EC 1.1.2.8). Catalysed by alcohol dehydrogenase (cytochrome c): BE61_38080, BE61_46450.
- trans-3-Chloroacrylic acid <=> trans-3-Chloroallyl aldehyde. trans-3-Chloroallyl aldehyde + H2O <=> trans-3-Chloroacrylic acid + 2 H+ (R05237, EC 1.2.1.3). Catalysed by aldehyde dehydrogenase (NAD+): BE61_72080, betB, BE61_84280.
- trans-3-Chloroallyl aldehyde <=> trans-3-Chloro-2-propene-1-ol. trans-3-Chloro-2-propene-1-ol + NAD+ <=> trans-3-Chloroallyl aldehyde + NADH + H+ (R05233, EC 1.1.1.1). Catalysed by alcohol dehydrogenase: adh; S-(hydroxymethyl)glutathione dehydrogenase / alcohol dehydrogenase: frmA, BE61_38360, BE61_68240; alcohol dehydrogenase, propanol-preferring: BE61_21630, BE61_23430, BE61_61350, BE61_72390.
- trans-3-Chloro-2-propene-1-ol <=> trans-1,3-Dichloropropene. trans-1,3-Dichloropropene + H2O <=> trans-3-Chloro-2-propene-1-ol + Hydrochloric acid (R05367, EC 3.8.1.5). Catalysed by haloalkane dehalogenase: BE61_90230.
- cis-3-Chloroacrylic acid <=> cis-3-Chloroallyl aldehyde. cis-3-Chloroallyl aldehyde + H2O <=> cis-3-Chloroacrylic acid + 2 H+ (R05238, EC 1.2.1.3). Catalysed by aldehyde dehydrogenase (NAD+): BE61_72080, betB, BE61_84280.
- cis-3-Chloroallyl aldehyde <=> cis-3-Chloro-2-propene-1-ol. cis-3-Chloro-2-propene-1-ol + NAD+ <=> cis-3-Chloroallyl aldehyde + NADH + H+ (R05234, EC 1.1.1.1). Catalysed by alcohol dehydrogenase: adh; S-(hydroxymethyl)glutathione dehydrogenase / alcohol dehydrogenase: frmA, BE61_38360, BE61_68240; alcohol dehydrogenase, propanol-preferring: BE61_21630, BE61_23430, BE61_61350, BE61_72390.
- cis-3-Chloro-2-propene-1-ol <=> cis-1,3-Dichloropropene. cis-1,3-Dichloropropene + H2O <=> cis-3-Chloro-2-propene-1-ol + Hydrochloric acid (R05368, EC 3.8.1.5). Catalysed by haloalkane dehalogenase: BE61_90230.
- Chloroacetic acid <=> Chloroacetaldehyde. Chloroacetaldehyde + NAD+ + H2O <=> Chloroacetic acid + NADH + H+ (R05286, EC 1.2.1.3). Catalysed by aldehyde dehydrogenase (NAD+): BE61_72080, betB, BE61_84280.
- Chloroacetaldehyde <=> 2-Chloroethanol. 2-Chloroethanol + 2 Ferricytochrome c <=> Chloroacetaldehyde + 2 Ferrocytochrome c + 2 H+ (R05285, EC 1.1.2.8). Catalysed by alcohol dehydrogenase (cytochrome c): BE61_38080, BE61_46450.
- 2-Chloroethanol <=> 1,2-Dichloroethane. 1,2-Dichloroethane + H2O <=> 2-Chloroethanol + Hydrochloric acid (R05284, EC 3.8.1.5). Catalysed by haloalkane dehalogenase: BE61_90230.
- Chloroacetic acid <=> Glycolate. Chloroacetic acid + H2O <=> Glycolate + Hydrochloric acid (R05287, EC 3.8.1.2, 3.8.1.3). Catalysed by 2-haloacid dehalogenase: dhlB (BE61_07010), BE61_10370, BE61_59160, dhlB (BE61_83730); haloacetate dehalogenase: BE61_16190, BE61_83120.
- Adipyl-CoA <=> 5-Carboxy-2-pentenoyl-CoA. Adipyl-CoA + FAD <=> 5-Carboxy-2-pentenoyl-CoA + FADH2 (R06943, EC 1.3.99.-). Catalysed by acyl-CoA dehydrogenase: BE61_22030.
- 2-Chloromaleylacetate <=> 2-Maleylacetate. 2-Chloromaleylacetate + NADH <=> 2-Maleylacetate + NAD+ + Cl- (R05355, EC 1.3.1.32). Catalysed by maleylacetate reductase: BE61_03390, BE61_31590, BE61_32170.
- Fluorene <=> Fluoren-9-ol. Fluorene + Oxygen + NADH + H+ <=> Fluoren-9-ol + NAD+ + H2O (R05422, EC 1.14.12.12, 1.14.12.-). Catalysed by naphthalene 1,2-dioxygenase ferredoxin component: hcaC.
- cis-2-Chloro-4-carboxymethylenebut-2-en-1,4-olide <=> 2-Chloromaleylacetate. cis-2-Chloro-4-carboxymethylenebut-2-en-1,4-olide + H2O <=> 2-Chloromaleylacetate (R05511, EC 3.1.1.45). Catalysed by carboxymethylenebutenolidase: BE61_10010, BE61_29990, BE61_82550.
- 4-Chlorocatechol <=> 5-Chloro-2-hydroxymuconic semialdehyde. 4-Chlorocatechol + Oxygen <=> 5-Chloro-2-hydroxymuconic semialdehyde (R05406, EC 1.13.11.2). Catalysed by catechol 2,3-dioxygenase: BE61_02960.
- 1-Carboxybiuret <=> Urea-1,3-dicarboxylate. 1-Carboxybiuret + H2O <=> Urea-1,3-dicarboxylate + Ammonia (R12333, EC 3.5.1.131). Catalysed by 1-carboxybiuret hydrolase: BE61_90570.
- Biuret <=> Urea-1-carboxylate. Biuret + H2O <=> Urea-1-carboxylate + Ammonia (R05563, EC 3.5.1.84). Catalysed by biuret amidohydrolase: BE61_73510, BE61_73610.
- D-Galactarate <=> 5-Dehydro-4-deoxy-D-glucarate. D-Galactarate <=> 5-Dehydro-4-deoxy-D-glucarate + H2O (R05608, EC 4.2.1.42). Catalysed by galactarate dehydratase: garD (BE61_28880).
- Cobalt-precorrin 3 <=> Cobalt-precorrin 4. Cobalt-precorrin 3 + S-Adenosyl-L-methionine <=> Cobalt-precorrin 4 + S-Adenosyl-L-homocysteine (R05809, EC 2.1.1.131). Catalysed by precorrin-3B C17-methyltransferase / cobalt-factor III methyltransferase: cobJ.
- L-Allothreonine <=> Glycine. L-Allothreonine <=> Glycine + Acetaldehyde (R06171, EC 4.1.2.48). Catalysed by threonine aldolase: ltaE.
- (R,R)-Tartaric acid <=> 2-Hydroxy-3-oxosuccinate. (R,R)-Tartaric acid + NAD+ <=> 2-Hydroxy-3-oxosuccinate + NADH + H+ (R06180, EC 1.1.1.93). Catalysed by tartrate dehydrogenase/decarboxylase / D-malate dehydrogenase: BE61_71280, BE61_85960.
- 4'-Hydroxyacetophenone <=> 4-Hydroxyphenyl acetate. 4'-Hydroxyacetophenone + NADPH + H+ + Oxygen <=> 4-Hydroxyphenyl acetate + NADP+ + H2O (R06892, EC 1.14.13.84). Catalysed by 4-hydroxyacetophenone monooxygenase: BE61_38490.
- Anthracene <=> Anthracene-cis-1,2-dihydrodiol. Anthracene + Oxygen + NADH + H+ <=> Anthracene-cis-1,2-dihydrodiol + NAD+ (R07704, EC 1.14.12.12). Catalysed by naphthalene 1,2-dioxygenase ferredoxin component: hcaC.
- 2-Fluorobenzoate <=> 2-Fluorocyclohexadiene-cis,cis-1,2-diol-1-carboxylate. 2-Fluorobenzoate + NADH + H+ + Oxygen <=> 2-Fluorocyclohexadiene-cis,cis-1,2-diol-1-carboxylate + NAD+ (R08100, EC 1.14.12.10). Catalysed by benzoate/toluate 1,2-dioxygenase subunit alpha: benA; benzoate/toluate 1,2-dioxygenase subunit beta: benB.
- 3-Fluorobenzoate <=> 5-Fluorocyclohexadiene-cis,cis-1,2-diol-1-carboxylate. 3-Fluorobenzoate + NADH + H+ + Oxygen <=> 5-Fluorocyclohexadiene-cis,cis-1,2-diol-1-carboxylate + NAD+ (R08109, EC 1.14.12.10). Catalysed by benzoate/toluate 1,2-dioxygenase subunit alpha: benA; benzoate/toluate 1,2-dioxygenase subunit beta: benB.
- 4-Fluorocatechol <=> 3-Fluoro-cis,cis-muconate. 4-Fluorocatechol + Oxygen <=> 3-Fluoro-cis,cis-muconate (R08115, EC 1.13.11.1). Catalysed by catechol 1,2-dioxygenase: BE61_64530.
- 3-Fluoro-cis,cis-muconate <=> 4-Fluoromuconolactone (R08116, EC 5.5.1.1). Catalysed by muconate cycloisomerase: catB.
- 4-Fluoromuconolactone <=> 2-Maleylacetate. 4-Fluoromuconolactone + H2O <=> 2-Maleylacetate + Hydrofluoric acid (R08121, EC 3.1.1.45). Catalysed by carboxymethylenebutenolidase: BE61_10010, BE61_29990, BE61_82550.
- 4-Fluorobenzoate <=> 4-Fluorocyclohexadiene-cis,cis-1,2-diol-1-carboxylate. 4-Fluorobenzoate + NADH + H+ + Oxygen <=> 4-Fluorocyclohexadiene-cis,cis-1,2-diol-1-carboxylate + NAD+ (R08110, EC 1.14.12.10). Catalysed by benzoate/toluate 1,2-dioxygenase subunit alpha: benA; benzoate/toluate 1,2-dioxygenase subunit beta: benB.
- Linamarin <=> Acetone cyanohydrin. Linamarin + H2O <=> Acetone cyanohydrin + beta-D-Glucose (R10040, EC 3.2.1.21). Catalysed by beta-glucosidase: bglB, bgl.
- Biotin sulfoxide <=> Biotin. Biotin sulfoxide + NADPH + H+ <=> Biotin + NADP+ + H2O (R10127, EC 1.-.-.-). Catalysed by biotin/methionine sulfoxide reductase: BE61_31310, BE61_31470.
- 2-Furoyl-CoA <=> S-(5-Hydroxy-2-furoyl)-CoA. 2-Furoyl-CoA + Acceptor + H2O <=> S-(5-Hydroxy-2-furoyl)-CoA + Reduced acceptor (R02987, EC 1.3.99.8). Catalysed by 2-furoyl-CoA dehydrogenase FAD binding subunit: coxM (BE61_31160).
- 2-Dehydro-3-deoxy-L-fuconate <=> 2,4-Diketo-3-deoxy-L-fuconate. 2-Dehydro-3-deoxy-L-fuconate + NAD+ <=> 2,4-Diketo-3-deoxy-L-fuconate + NADH + H+ (R10690, EC 1.1.1.434). Catalysed by 2-dehydro-3-deoxy-L-fuconate 4-dehydrogenase: BE61_63380.
- Propan-2-ol <=> Acetone. Propan-2-ol + NAD+ <=> Acetone + NADH + H+ (R10703, EC 1.1.1.-). Catalysed by alcohol dehydrogenase: BE61_p0700.
- (S)-2-Aminobutanoate <=> 2-Oxobutanoate. (S)-2-Aminobutanoate + 2-Oxoglutarate <=> 2-Oxobutanoate + L-Glutamate (R10991, EC 2.6.1.42). Catalysed by branched-chain amino acid aminotransferase: BE61_82690.
- (S)-2-Aminobutanoate <=> gamma-L-Glutamyl-L-2-aminobutyrate. ATP + L-Glutamate + (S)-2-Aminobutanoate <=> ADP + Orthophosphate + gamma-L-Glutamyl-L-2-aminobutyrate (R10993, EC 6.3.2.2). Catalysed by glutamate---cysteine ligase: BE61_15300.
- gamma-L-Glutamyl-L-2-aminobutyrate <=> Ophthalmate. ATP + gamma-L-Glutamyl-L-2-aminobutyrate + Glycine <=> ADP + Orthophosphate + Ophthalmate (R10994, EC 6.3.2.3). Catalysed by glutathione synthase: gshB.
- H. pylori KDO2-lipid IVA <=> Stearoyl-KDO2-lipid IVA. Octadecanoyl-[acyl-carrier protein] + H. pylori KDO2-lipid IVA <=> Stearoyl-KDO2-lipid IVA + Acyl-carrier protein (R12193, EC 2.3.1.-). Catalysed by Kdo2-lipid IVA lauroyltransferase/acyltransferase: htrB.
- Acyl-[acyl-carrier protein] <=> Acyl phosphate. Acyl-[acyl-carrier protein] + Orthophosphate <=> Acyl phosphate + Acyl-carrier protein (R12240, EC 2.3.1.274). Catalysed by phosphate acyltransferase: plsX (BE61_50990).
- Daidzin <=> Daidzein. Daidzin + H2O <=> Daidzein + beta-D-Glucose (R13051, EC 3.2.1.21). Catalysed by beta-glucosidase: bglB, bgl.
- D-Cysteate <=> Pyruvate. D-Cysteate + H2O <=> Pyruvate + HSO3- + Ammonia (R13759). Catalysed by L-cysteate sulfo-lyase: BE61_69980.
- Acyl-[acyl-carrier protein] + Malonyl-[acyl-carrier protein] <=> 3-Oxoacyl-[acyl-carrier protein] + CO2 + Acyl-carrier protein (R02768, EC 2.3.1.179, 2.3.1.41). Catalysed by 3-oxoacyl-[acyl-carrier-protein] synthase I: fabB; 3-oxoacyl-[acyl-carrier-protein] synthase II: fabF.
- 1,3,4,6-Tetrachloro-1,4-cyclohexadiene + H2O <=> 2,4,5-Trichloro-2,5-cyclohexadiene-1-ol + Hydrochloric acid (R05369, EC 3.8.1.5). Catalysed by haloalkane dehalogenase: BE61_90230.
- 2,4,5-Trichloro-2,5-cyclohexadiene-1-ol + H2O <=> 2,5-Dichloro-2,5-cyclohexadiene-1,4-diol + Hydrochloric acid (R05370, EC 3.8.1.5). Catalysed by haloalkane dehalogenase: BE61_90230.
- Magnesium protoporphyrin monomethyl ester + S-Adenosyl-L-methionine + H2O <=> 13(1)-Hydroxy-magnesium-protoporphyrin IX 13-monomethyl ester + 5'-Deoxyadenosine + L-Methionine (R06268, EC 1.21.98.3). Catalysed by anaerobic magnesium-protoporphyrin IX monomethyl ester cyclase: bchE (BE61_10180).
- 13(1)-Hydroxy-magnesium-protoporphyrin IX 13-monomethyl ester + S-Adenosyl-L-methionine <=> 13(1)-Oxo-magnesium-protoporphyrin IX 13-monomethyl ester + 5'-Deoxyadenosine + L-Methionine (R06269, EC 1.21.98.3). Catalysed by anaerobic magnesium-protoporphyrin IX monomethyl ester cyclase: bchE.
- 13(1)-Oxo-magnesium-protoporphyrin IX 13-monomethyl ester + S-Adenosyl-L-methionine <=> Divinylprotochlorophyllide + 5'-Deoxyadenosine + L-Methionine (R06270, EC 1.21.98.3). Catalysed by anaerobic magnesium-protoporphyrin IX monomethyl ester cyclase: bchE.

Other genes on the map:
- fixN (BE61_21820): cytochrome-c oxidase FixN [K00404; EC 7.1.1.9]
- ccoN (BE61_23620): cytochrome C oxidase cbb3-type subunit I [K00404; EC 7.1.1.9]
- fixN (BE61_23710): cytochrome-c oxidase FixN [K00404; EC 7.1.1.9]
- fixN (BE61_76880): cytochrome-c oxidase FixN [K00404; EC 7.1.1.9]
- fixO (BE61_21830): cytochrome-c oxidase FixO [K00405]
- fixO (BE61_23720): cytochrome-c oxidase FixO [K00405]
- fixO (BE61_76870): cytochrome-c oxidase FixO [K00405]
- fixP (BE61_21850): cbb3 oxidase, subunit III FixP [K00406]
- fixP (BE61_23740): cbb3 oxidase, subunit III FixP [K00406]
- fixP (BE61_76850): cbb3 oxidase, subunit III FixP [K00406]
- fixQ (BE61_21840): cbb3 oxidase, subunit IV FixQ [K00407]
- fixQ (BE61_23730): cbb3 oxidase, subunit IV FixQ [K00407]
- fixQ (BE61_76860): cbb3 oxidase, subunit IV FixQ [K00407]
- BE61_29980: cytochrome b/c1 precursor [K00410]
- BE61_29970: Rieske 2Fe-2S family protein [K00411; EC 7.1.1.8]
- atpA (BE61_15830): FoF1 ATP synthase A chain [K02108]
- atpB (BE61_15800): FoF1 ATP synthase B chain [K02109]
- atpB' (BE61_15810): FoF1 ATP synthase B' chain [K02109]
- atpC (BE61_15820): FoF1 ATP synthase C chain [K02110]
- atpA (BE61_05510): ATP synthase alpha chain [K02111; EC 7.1.2.2, 7.2.2.1]
- atpD (BE61_05490): ATP synthase beta chain [K02112; EC 7.1.2.2, 7.2.2.1]
- atpH (BE61_05520): ATP synthase delta chain [K02113]
- atpC (BE61_05480): ATP synthase epsilon chain [K02114]
- atpG (BE61_05500): ATP synthase gamma chain [K02115]
- coxG (BE61_15470): cytochrome C oxidase assembly protein [K02258]
- coxA (BE61_15440): cytochrome C oxidase subunit I [K02274; EC 7.1.1.9]
- coxA (BE61_45140): cytochrome C oxidase subunit I [K02274; EC 7.1.1.9]
- coxN (BE61_45240): cytochrome C oxidase [K02274; EC 7.1.1.9]
- coxB (BE61_15430): cytochrome C oxidase subunit II [K02275; EC 7.1.1.9]
- coxB (BE61_45130): cytochrome C oxidase subunit II [K02275; EC 7.1.1.9]
- coxM (BE61_45230): cytochrome C oxidase [K02275; EC 7.1.1.9]
- coxC (BE61_15480): cytochrome C oxidase subunit III [K02276; EC 7.1.1.9]
- coxO (BE61_45250): cytochrome C oxidase [K02276; EC 7.1.1.9]
- coxP (BE61_45260): cytochrome C oxidase [K02276; EC 7.1.1.9]
- BE61_45270: hypothetical protein [K02277; EC 7.1.1.9]
- cyoC (BE61_12280): cytochrome o ubiquinol oxidase subunit III [K02299]
- cyoD (BE61_12270): cytochrome o ubiquinol oxidase operon protein cyoD [K02300]
- rfaF (BE61_40920): ADP-heptose--LPS heptosyltransferase [K02843; EC 2.4.99.24]
- BE61_40950: hypothetical protein [K02847; EC 2.4.99.26]
- BE61_59650: O-antigen polymerase [K02847; EC 2.4.99.26]
- ftsI (BE61_36110): penicillin binding protein 2 [K03587; EC 3.4.16.4]
- mtgA (BE61_11200): monofunctional biosynthetic peptidoglycan transglycosylase [K03814; EC 2.4.99.28]
- vanA (BE61_29140): vanillate O-demethylase oxygenase subunit [K03862; EC 1.14.13.82]
- vanA (BE61_81100): vanillate O-demethylase oxygenase subunit [K03862; EC 1.14.13.82]
- vanB (BE61_29160): dioxygenase subunit [K03863]
- BE61_69390: dehydrogenase [K03885; EC 1.6.5.9]
- BE61_82050: dehydrogenase, oxidoreductase FAD flavoprotein [K03885; EC 1.6.5.9]
- ndh (BE61_90460): NADH dehydrogenase [K03885; EC 1.6.5.9]
- pbpC (BE61_10740): penicillin binding protein [K05366; EC 2.4.99.28, 3.4.16.4]
- mrcA (BE61_59710): penicillin binding protein [K05366; EC 2.4.99.28, 3.4.16.4]
- mrcA (BE61_63600): penicillin binding protein [K05366; EC 2.4.99.28, 3.4.16.4]
- BE61_69470: penicillin binding protein [K05366; EC 2.4.99.28, 3.4.16.4]
- BE61_55310: penicillin binding protein [K05367; EC 2.4.99.28]
- dac (BE61_56380): penicillin binding protein [K07258; EC 3.4.16.4]
- BE61_03900: cytochrome C family protein [K08738]
- CYC (BE61_12330): cytochrome C [K08738]
- BE61_65700: cytochrome c550 [K08738]
- cyc1 (BE61_83000): cytochrome C [K08738]
- cycA (BE61_83650): cytochrome c550 [K08738]
- cycM (BE61_89930): cytochrome C [K08738]

Modules complete in this genome:
- Valine/isoleucine biosynthesis, pyruvate => valine / 2-oxobutanoate => isoleucine (M00019)
- Serine biosynthesis, glycerate-3P => serine (M00020)
- Cysteine biosynthesis, serine => cysteine (M00021)
- Shikimate pathway, phosphoenolpyruvate + erythrose-4P => chorismate (M00022)
- Tryptophan biosynthesis, chorismate => tryptophan (M00023)
- Tetrahydrofolate biosynthesis, GTP => THF (M00126)
- Histidine biosynthesis, PRPP => histidine (M00026)
- Ornithine biosynthesis, glutamate => ornithine (M00028)
- De novo purine biosynthesis, PRPP + glutamine => IMP (M00048)
- Adenine ribonucleotide biosynthesis, IMP => ADP,ATP (M00049)
- Guanine ribonucleotide biosynthesis, IMP => GDP,GTP (M00050)
- Pyrimidine ribonucleotide biosynthesis, UMP => UDP/UTP,CDP/CTP (M00052)
- Cytochrome c oxidase, cbb3-type (M00156)
- Polyamine biosynthesis, arginine => ornithine => putrescine (M00134)
- Deoxyribonucleotide biosynthesis, ADP/GDP/CDP/UDP => dATP/dGTP/dCTP/dUTP (M00053)
- Leucine degradation, leucine => acetoacetate + acetyl-CoA (M00036)
- beta-Oxidation, acyl-CoA synthesis (M00086)
- Tyrosine degradation, tyrosine => homogentisate (M00044)
- NADH:quinone oxidoreductase, prokaryotes (M00144)
- Succinate dehydrogenase, prokaryotes (M00149)
- Citrate cycle, first carbon oxidation, oxaloacetate => 2-oxoglutarate (M00010)
- Citrate cycle, second carbon oxidation, 2-oxoglutarate => oxaloacetate (M00011)
- Glyoxylate cycle (M00012)
- Glycolysis, core module involving three-carbon compounds (M00002)
- Gluconeogenesis, oxaloacetate => fructose-6P (M00003)
- Pentose phosphate pathway (Pentose phosphate cycle) (M00004)
- PRPP biosynthesis, ribose-5P => PRPP (M00005)
- Pentose phosphate pathway, oxidative phase, glucose-6P => ribulose-5P (M00006)
- Glycolysis (Embden-Meyerhof pathway), glucose => pyruvate (M00001)
- NAD biosynthesis, aspartate => quinolinate => NAD (M00115)
- Glutathione biosynthesis, glutamate => glutathione (M00118)
- Pantothenate biosynthesis, valine/L-aspartate => pantothenate (M00119)
- Pentose phosphate pathway, non-oxidative phase, fructose-6P => ribose-5P (M00007)
- Citrate cycle (TCA cycle, Krebs cycle) (M00009)
- Proline biosynthesis, glutamate => proline (M00015)
- Lysine biosynthesis, succinyl-DAP pathway, aspartate => lysine (M00016)
- Threonine biosynthesis, aspartate => homoserine => threonine (M00018)
- Coenzyme A biosynthesis, pantothenate => CoA (M00120)
- Cobalamin biosynthesis, cobyrinate a,c-diamide => cobalamin (M00122)
- Biotin biosynthesis, pimeloyl-ACP/CoA => biotin (M00123)
- Propanoyl-CoA metabolism, propanoyl-CoA => succinyl-CoA (M00741)
- Cytochrome bc1 complex respiratory unit (M00151)
- Cytochrome c oxidase, prokaryotes (M00155)
- UDP-Glc biosynthesis, Glc => UDP-Glc (M00549)
- Glycine cleavage system (M00621)
- Cytochrome o ubiquinol oxidase (M00417)
- Assimilatory nitrate reduction, nitrate => ammonia (M00531)
- Sulfur oxidation, SOX system, thiosulfate => sulfate (M00595)
- Trehalose biosynthesis, D-glucose-1P => trehalose (M00565)
- Catechol ortho-cleavage, catechol => 3-oxoadipate (M00568)
- Isoleucine biosynthesis, threonine => 2-oxobutanoate => isoleucine (M00570)
- F-type ATPase, prokaryotes and chloroplasts (M00157)
- Leucine biosynthesis, 2-oxoisovalerate => 2-oxoisocaproate (M00432)
- Fatty acid biosynthesis, initiation (M00082)
- Fatty acid biosynthesis, elongation (M00083)
- CAM (Crassulacean acid metabolism), dark (M00168)
- Pyruvate oxidation, pyruvate => acetyl-CoA (M00307)
- beta-Oxidation (M00087)
- Phosphatidylcholine (PC) biosynthesis, PE => PC (M00091)
- Phosphatidylethanolamine (PE) biosynthesis, PA => PS => PE (M00093)
- Reductive pentose phosphate cycle (Calvin cycle) (M00165)
- CAM (Crassulacean acid metabolism), light (M00169)
- Nitrogen fixation, nitrogen => ammonia (M00175)
- Arginine biosynthesis, ornithine => arginine (M00844)
- dTDP-L-Rha biosynthesis, Glc-1P => dTDP-L-Rha (M00793)
- Glycogen biosynthesis, glucose-1P => glycogen/starch (M00854)
- Lipoic acid biosynthesis, plants and bacteria, octanoyl-ACP => dihydrolipoyl-E2/H (M00881)
- Molybdenum cofactor biosynthesis, GTP => molybdenum cofactor (M00880)
- Pyrimidine deoxyribonucleotide biosynthesis, UDP => dTTP (M00938)
- Proline degradation, proline => glutamate (M00970)
- Cobalamin biosynthesis, aerobic, uroporphyrinogen III => precorrin 2 => cobyrinate a,c-diamide (M00925)
- UDP-GlcNAc biosynthesis, prokaryotes, Fru-6P => UDP-GlcNAc (M00909)
- Adenine ribonucleotide degradation, AMP => Urate (M00958)
- UDP-MurNAc biosynthesis, Fru-6P => UDP-MurNAc (M00995)
- GDP-L-Fuc biosynthesis, GDP-Man => GDP-L-Fuc (M01016)
- PreQ1 biosynthesis, GTP => 7-Aminomethyl-7-deazaguanine (M00988)
- UDP-GlcA/GalA biosynthesis, UDP-Glc => UDP-GlcA => UDP-GalA (M00999)
- GDP-D-Rha4N biosynthesis, Fru-6P => GDP-D-Rha4N (M01006)
- GDP-Man biosynthesis, Fru-6P => GDP-Man (M01000)

Related pathways:
- Glycolysis / Gluconeogenesis; Citrate cycle (TCA cycle); Pentose phosphate pathway; Pentose and glucuronate interconversions; Fructose and mannose metabolism; Galactose metabolism; Ascorbate and aldarate metabolism; Fatty acid biosynthesis; Fatty acid degradation; Secondary bile acid biosynthesis; Ubiquinone and other terpenoid-quinone biosynthesis; Oxidative phosphorylation; Arginine biosynthesis; Purine metabolism; Pyrimidine metabolism; Alanine, aspartate and glutamate metabolism; Glycine, serine and threonine metabolism; Monobactam biosynthesis; Cysteine and methionine metabolism; Valine, leucine and isoleucine degradation; Valine, leucine and isoleucine biosynthesis; Lysine biosynthesis; Lysine degradation; Penicillin and cephalosporin biosynthesis; Arginine and proline metabolism; Carbapenem biosynthesis; Histidine metabolism; Tyrosine metabolism; Phenylalanine metabolism; Chlorocyclohexane and chlorobenzene degradation; Benzoate degradation; Fluorobenzoate degradation; Tryptophan metabolism; Phenylalanine, tyrosine and tryptophan biosynthesis; Novobiocin biosynthesis; Phenazine biosynthesis; beta-Alanine metabolism; Taurine and hypotaurine metabolism; Phosphonate and phosphinate metabolism; Selenocompound metabolism; Cyanoamino acid metabolism; D-Amino acid metabolism; Glutathione metabolism; Starch and sucrose metabolism; Other glycan degradation; Other types of O-glycan biosynthesis; Mannose type O-glycan biosynthesis; Amino sugar and nucleotide sugar metabolism; Streptomycin biosynthesis; Polyketide sugar unit biosynthesis; Acarbose and validamycin biosynthesis; Lipopolysaccharide biosynthesis; O-Antigen nucleotide sugar biosynthesis; Exopolysaccharide biosynthesis; Peptidoglycan biosynthesis; Teichoic acid biosynthesis; Glycerolipid metabolism; Inositol phosphate metabolism; Glycerophospholipid metabolism; Ether lipid metabolism; Pyruvate metabolism; Dioxin degradation; Xylene degradation; Toluene degradation; Polycyclic aromatic hydrocarbon degradation; Chloroalkane and chloroalkene degradation; Naphthalene degradation; Aminobenzoate degradation; Glyoxylate and dicarboxylate metabolism; Nitrotoluene degradation; Propanoate metabolism; Ethylbenzene degradation; Styrene degradation; Butanoate metabolism; C5-Branched dibasic acid metabolism; One carbon pool by folate; Methane metabolism; Carbon fixation by Calvin cycle; Other carbon fixation pathways; Thiamine metabolism; Riboflavin metabolism; Vitamin B6 metabolism; Nicotinate and nicotinamide metabolism; Pantothenate and CoA biosynthesis; Biotin metabolism; Lipoic acid metabolism; Folate biosynthesis; Atrazine degradation; Porphyrin metabolism; Terpenoid backbone biosynthesis; Limonene degradation; Carotenoid biosynthesis; Pinene, camphor and geraniol degradation; Sesquiterpenoid and triterpenoid biosynthesis; Nitrogen metabolism; Sulfur metabolism; Caprolactam degradation; Degradation of flavonoids; Biosynthesis of various plant secondary metabolites; Biosynthesis of unsaturated fatty acids; Biosynthesis of type II polyketide products; Biosynthesis of enediyne antibiotics
